Methionine and cysteine metabolism in Bacillus cereus VDM006
Subsystem of AGORA2 Bacillus cereus VDM006, a genome-scale metabolic model of Bacillus cereus VDM006, version 2.01. It holds 37 reactions and 71 genes.

1. 2-Hydroxy-3-keto-5-methylthiopentenyl-1-phosphate isomerase, EC 5.3.2.5
   2-Hydroxy-3-keto-5-methylthiopentenyl-1-phosphate => 2,3-diketo-5-methylthio-1-phosphopentane  (cytosol)
   Genes: WP_016116130.1 or KOW_RS20380

2. Acireductone Synthase (Homo Sapiens)
   2,3-diketo-5-methylthio-1-phosphopentane + H2O => 1,2-Dihydroxy-5-(Methylthio)Pent-1-En-3-One + H+ + phosphate  (cytosol)
   Genes: KOW_RS20385 or WP_016116131.1

3. Acireductone Dixoygenase 1 (Homo Sapiens)
   1,2-Dihydroxy-5-(Methylthio)Pent-1-En-3-One + O2 => 2-keto-4-methylthiobutyrate + Formate + H+  (cytosol)
   Genes: KOW_RS20395

4. 2-keto-4-methylthiobutyrate transamination, EC 2.6.1.5, 2.6.1.57
   2-keto-4-methylthiobutyrate + L-glutamate => 2-Oxoglutarate + L-methionine  (cytosol)
   Genes: KOW_RS20375

5. Methionine Adenosyltransferase, EC 2.5.1.6
   ATP + H2O + L-methionine => S-Adenosyl-L-methionine + phosphate + Diphosphate  (cytosol)
   Genes: KOW_RS23935

6. Methyltransferase, EC 2.1.1.-
   5 Methyltetrahydropteroyltri L glutamate + S-Adenosyl-L-homocysteine + H+ <=> S-Adenosyl-L-methionine + Tetrahydropteroyltri L glutamate  (cytosol)
   Genes: KOW_RS20225 or WP_016131901.1

7. S-Adenosyl-L-methionine DNA cytosine-5--methyltransferase
   S-Adenosyl-L-methionine + DNA cytosine => S-Adenosyl-L-homocysteine + DNA 5-methylcytosine + H+  (cytosol)
   Genes: KOW_RS22020

8. Adenosylhomocysteinase, EC 3.3.1.1
   S-Adenosyl-L-homocysteine + H2O <=> Adenosine + L-homocysteine  (cytosol)
   Genes: WP_016112838.1 or WP_016113968.1 or KOW_RS08295 or KOW_RS07660 or WP_016115895.1 or WP_016114299.1 or WP_016114818.1 or WP_003196473.1 or KOW_RS18525 or KOW_RS05195 or KOW_RS18515 or KOW_RS25955

9. O-Acetyl-L-homoserine acetate-lyase, EC 2.5.1.49
   O-Acetyl-L-homoserine + Reduced thioredoxin + thiosulfate(2-) <=> Acetate + H+ + L-homocysteine + Sulfite + Oxidized thioredoxin  (cytosol)
   Genes: KOW_RS02040 or KOW_RS21475

10. cysteine synthase (Thiosulfate), EC 2.5.1.47
   O-Acetyl-L-serine + Reduced thioredoxin + thiosulfate(2-) <=> Acetate + L-cysteine + H+ + Sulfite + Oxidized thioredoxin  (cytosol)
   Genes: KOW_RS08615 or KOW_RS13985

11. Cysteine Desulfhydrase, EC 4.4.1.1
   L-cysteine + H2O => Hydrogen sulfide + Ammonium + Pyruvate  (cytosol)
   Genes: KOW_RS22005 or (WP_016132025.1 or WP_016116417.1 or KOW_RS24605 or KOW_RS21480)

12. O-acetylhomoserine (thiol)-lyase, EC 2.5.1.49
   O-Acetyl-L-homoserine + Hydrogen sulfide => Acetate + H+ + L-homocysteine  (cytosol)
   Genes: 1085379.3.437.peg

13. Cystathionine Beta-Synthase, EC 4.2.1.22
   L-homocysteine + L-serine => L-cystathionine + H2O  (cytosol)
   Genes: 1085379.3.2235_5.peg or 1085379.3.4933_8.peg or 1085379.3.583_5.peg

14. Cystathionine G-Lyase, EC 4.4.1.1
   L-cystathionine + H2O => 2-Oxobutanoate + L-cysteine + Ammonium  (cytosol)
   Genes: KOW_RS22005

15. O-Acetyl-L-homoserine succinate-lyase (adding cysteine), EC 2.5.1.48
   O-Acetyl-L-homoserine + L-cysteine => Acetate + L-cystathionine + H+  (cytosol)
   Genes: 1085379.3.4823.peg

16. cystathionine b-lyase, EC 4.4.1.8
   L-cystathionine + H2O => L-homocysteine + Ammonium + Pyruvate  (cytosol)
   Genes: 1085379.3.4824_18.peg

17. Methionine Synthase, EC 2.1.1.13
   5-Methyltetrahydrofolate + L-homocysteine => H+ + L-methionine + 5,6,7,8-Tetrahydrofolate  (cytosol)
   Genes: 1085379.3.4821.peg

18. methionine g lyase, EC 4.4.1.11
   H2O + L-methionine => 2-Oxobutanoate + Methanethiol + Ammonium  (cytosol)
   Genes: WP_016115337.1

19. L-methionine methanethiol-lyase
   L-methionine <=> 2-Aminobut-2-enoate + Methanethiol  (cytosol)
   Genes: WP_016115337.1

20. L-methionine-S-oxide reductase, reversible, EC 1.8.4.13, 1.8.4.14
   L-Methionine Sulfoxide + Reduced thioredoxin <=> H2O + L-methionine + Oxidized thioredoxin  (cytosol)
   Genes: KOW_RS02180 or KOW_RS08655

21. 5 methyltetrahydropteroyltriglutamate homocysteine S methyltransferase, EC 2.1.1.14
   5 Methyltetrahydropteroyltri L glutamate + L-homocysteine => L-methionine + Tetrahydropteroyltri L glutamate  (cytosol)
   Genes: 1085379.3.4561_18.peg

22. 3-sulfolactate bisulfite-lyase
   3-Sulfolactate <=> H+ + Pyruvate + Sulfite  (cytosol)
   Genes: KOW_RS04060 or WP_016131523.1 or WP_016131725.1 or WP_033671368.1 or WP_016131520.1 or WP_016132973.1

23. 3-Mercaptopyruvate:Cyanide Sulfurtransferase, EC 2.8.1.2
   3-mercaptopyruvate + Sulfite => Pyruvate + thiosulfate(2-)  (cytosol)
   Genes: KOW_RS20795

24. O-succinylhomoserine lyase reversible, EC 4.2.99.9
   L-cysteine + O-Succinyl-L-homoserine <=> L-cystathionine + H+ + Succinate  (cytosol)
   Genes: WP_016132024.1 or KOW_RS21475

25. cysteine synthase, EC 2.5.1.47
   O-Acetyl-L-serine + Hydrogen sulfide => Acetate + L-cysteine + H+  (cytosol)
   Genes: 1085379.3.2235_5.peg or 1085379.3.4933_8.peg or 1085379.3.583_5.peg

26. O-succinylhomoserine lyase (H2S), irreversible, EC 4.2.99.9
   Hydrogen sulfide + O-Succinyl-L-homoserine => H+ + L-homocysteine + Succinate  (cytosol)
   Genes: KOW_RS02040

27. S-adenosylhomocysteine nucleosidase reversible, EC 3.2.2.9
   S-Adenosyl-L-homocysteine + H2O <=> Adenine + S-Ribosyl-L-homocysteine  (cytosol)
   Genes: (KOW_RS11745 or KOW_RS22015 or KOW_RS12355 or KOW_RS12805) and (KOW_RS22015 or KOW_RS11745 or KOW_RS12805 or KOW_RS12355)

28. S-ribosylhomocysteine cleavage enzyme, EC 4.4.1.21
   S-Ribosyl-L-homocysteine => 4,5-dihydroxy-2,3-pentanedione + L-homocysteine  (cytosol)
   Genes: WP_016116785.1 or KOW_RS24090

29. S-adenosyl-L-methionine:S-adenosyl-L-methionine 3-amino-3-carboxypropyltransferase
   3 S-Adenosyl-L-methionine <=> 3 5-Methylthioadenosine + 4 H+ + Nicotianamine  (cytosol)
   Genes: KOW_RS08615 or KOW_RS13985

30. homoserine O-trans-acetylase, EC 2.3.1.31
   Acetyl-CoA + L-homoserine <=> O-Acetyl-L-homoserine + CoA  (cytosol)
   Genes: 1085379.3.5303.peg

31. homoserine O-succinyltransferase, EC 2.3.1.46
   L-homoserine + Succinyl-CoA => CoA + O-Succinyl-L-homoserine  (cytosol)
   Genes: 1085379.3.436.peg

32. O-succinylhomoserine lyase (elimination)
   H2O + O-Succinyl-L-homoserine => 2-Oxobutanoate + H+ + Ammonium + Succinate  (cytosol)
   Genes: WP_016132024.1 or KOW_RS21475

33. 3-Mercaptolactate:NAD+ Oxidoreductase, EC 1.1.1.27
   3-Mercaptolactate + NAD+ <=> H+ + 3-mercaptopyruvate + NADH  (cytosol)
   Genes: WP_016112408.1 or KOW_RS00095 or WP_016116842.1 or KOW_RS24405 or KOW_RS09295 or WP_016131323.1

34. 3-Mercaptopyruvate Sulfurtransferase, EC 2.8.1.2
   hydrogen cyanide + 3-mercaptopyruvate => H+ + Pyruvate + thiocyanate  (cytosol)
   Genes: KOW_RS20795

35. RE3009C
   Phosphoadenosine phosphosulfate + Reduced thioredoxin => 2 H+ + adenosine 3,5-bismonophosphate(4-) + Sulfite + Oxidized thioredoxin  (cytosol)
   Genes: KOW_RS06725 and KOW_RS06725

36. Serine acetyltransferase (EC 2.3.1.30)
   Acetyl-CoA + L-serine => O-Acetyl-L-serine + CoA  (cytosol)
   Genes: 1085379.3.4537_3.peg or 1085379.3.604_1.peg

37. L-Serine Ammonia-Lyase Ec:4.3.1.17
   L-serine => Ammonium + Pyruvate  (cytosol)
   Genes: (KOW_RS20905 or KOW_RS14280) and (KOW_RS20900 or KOW_RS14275)

Genes: KOW_RS20225, WP_016131901.1, WP_016112838.1, WP_016113968.1, KOW_RS08295, KOW_RS07660, WP_016115895.1, WP_016114299.1, WP_016114818.1, WP_003196473.1, KOW_RS18525, KOW_RS05195, KOW_RS18515, KOW_RS25955, KOW_RS11745, KOW_RS22015, KOW_RS12355, KOW_RS12805, 1085379.3.437.peg, KOW_RS02040, KOW_RS21475, KOW_RS22020, KOW_RS08615, KOW_RS13985, KOW_RS22005, WP_016132025.1, WP_016116417.1, KOW_RS24605, KOW_RS21480, 1085379.3.2235_5.peg, 1085379.3.4933_8.peg, 1085379.3.583_5.peg, 1085379.3.4824_18.peg, KOW_RS20395, KOW_RS20385, WP_016116131.1, WP_016116130.1, KOW_RS20380, KOW_RS20795, 1085379.3.5303.peg, 1085379.3.436.peg, WP_016112408.1, KOW_RS00095, WP_016116842.1, KOW_RS24405, KOW_RS09295, WP_016131323.1, KOW_RS23935, 1085379.3.4823.peg, WP_016115337.1, 1085379.3.4821.peg, KOW_RS02180, KOW_RS08655, 1085379.3.4561_18.peg, KOW_RS06725, WP_016116785.1, KOW_RS24090, 1085379.3.4537_3.peg, 1085379.3.604_1.peg, WP_016132024.1, KOW_RS04060, WP_016131523.1, WP_016131725.1, WP_033671368.1, WP_016131520.1, WP_016132973.1, KOW_RS20375, KOW_RS20905, KOW_RS14280, KOW_RS20900, KOW_RS14275